Reactions with no subsystem in Prochlorococcus marinus subsp. pastoris str. CCMP1986
Subsystem of Model Exported from COBRA Toolbox (Robaina/cgem_galapagos), a genome-scale metabolic model of Prochlorococcus marinus subsp. pastoris str. CCMP1986. It holds 195 reactions and 171 genes.

- Oxygen [cytoplasm] + D-Ribulose 1_5-bisphosphate [unknownCompartment2] → 2-Phosphoglycolate [cytoplasm] + 3-Phospho-D-glycerate [unknownCompartment2]. D-Ribulose 1,5-bisphosphate oxygenase, encoded by COBRAProtein210 and COBRAProtein211.
- H2O + 2-Phosphoglycolate → Orthophosphate + Glycolate in the cytoplasm. 2-Phosphoglycolate phosphohydrolase, no gene assigned.
- photon → photon absorbed by PSI in the cytoplasm. photon absorption PSI, no gene assigned.
- Oxygen + Reduced ferredoxin + photon absorbed by PSI → Oxidized ferredoxin + Superoxide anion in the cytoplasm. Mehler reaction at PS I, no gene assigned.
- 2 Oxidized ferredoxin [cytoplasm] + 2 photon absorbed by PSI [cytoplasm] + 2 Ferrocytochrome c th [unknownCompartment5] → 2 Reduced ferredoxin [cytoplasm] + 2 Ferricytochrome c th [unknownCompartment5]. photosystem I (ferrocytochrome), encoded by COBRAProtein499 and COBRAProtein498 and COBRAProtein522 and COBRAProtein511 and COBRAProtein137 and COBRAProtein183 and COBRAProtein497 and COBRAProtein182 and COBRAProtein329 and COBRAProtein496 and COBRAProtein207.
- 2 H+ [cytoplasm] + 2 Ferricytochrome c th [unknownCompartment5] + Plastoquinol_th [unknownCompartment5] → 4 H+ th [unknownCompartment5] + 2 Ferrocytochrome c th [unknownCompartment5] + Plastoquinone_th [unknownCompartment5]. cytochrome b6/f complex, encoded by COBRAProtein135 and COBRAProtein136 and COBRAProtein179 and COBRAProtein180 and COBRAProtein272 and COBRAProtein368 and COBRAProtein398.
- 3 ADP [cytoplasm] + 3 Orthophosphate [cytoplasm] + 14 H+ th [unknownCompartment5] → 3 H2O [cytoplasm] + 3 ATP [cytoplasm] + 14 H+ [cytoplasm]. ATP synthetase(thylakoid), encoded by COBRAProtein469 and COBRAProtein470 and COBRAProtein474 and COBRAProtein475 and COBRAProtein476 and COBRAProtein477 and COBRAProtein478 and COBRAProtein479 and COBRAProtein480.
- 4 H+ [cytoplasm] + 4 Reduced ferredoxin [cytoplasm] + 2 Plastoquinone_th [unknownCompartment5] → 4 Oxidized ferredoxin [cytoplasm] + 2 Plastoquinol_th [unknownCompartment5]. Cyclic Electron Flow, encoded by COBRAProtein224 and COBRAProtein325 and COBRAProtein459 and COBRAProtein473 and COBRAProtein377.
- 2 Oxidized ferredoxin [cytoplasm] + 2 photon absorbed by PSI [cytoplasm] + 2 Reduced plastocyanin th [unknownCompartment5] → 2 Reduced ferredoxin [cytoplasm] + 2 Oxidized plastocyanin th [unknownCompartment5]. photosystem I (plastocyanin), encoded by COBRAProtein499 and COBRAProtein498 and COBRAProtein522 and COBRAProtein511 and COBRAProtein137 and COBRAProtein183 and COBRAProtein497 and COBRAProtein182 and COBRAProtein329 and COBRAProtein496 and COBRAProtein207.
- 2 H+ [cytoplasm] + 2 Oxidized plastocyanin th [unknownCompartment5] + Plastoquinol_th [unknownCompartment5] → 4 H+ th [unknownCompartment5] + Plastoquinone_th [unknownCompartment5] + 2 Reduced plastocyanin th [unknownCompartment5]. cytochrome b6/f complex, encoded by COBRAProtein135 and COBRAProtein136 and COBRAProtein179 and COBRAProtein180 and COBRAProtein272 and COBRAProtein368 and COBRAProtein398.
- 2 H2O [cytoplasm] + 4 photon absorbed by PSII [cytoplasm] + 2 Plastoquinone_th [unknownCompartment5] → Oxygen [cytoplasm] + 2 H+ th [unknownCompartment5] + 2 Plastoquinol_th [unknownCompartment5]. photosystem II, encoded by COBRAProtein88 and COBRAProtein400 and COBRAProtein401 and COBRAProtein132 and COBRAProtein122 and COBRAProtein123 and COBRAProtein124 and COBRAProtein125 and COBRAProtein110 and COBRAProtein133 and COBRAProtein101 and COBRAProtein102 and COBRAProtein92 and COBRAProtein386 and COBRAProtein131 and COBRAProtein20 and COBRAProtein388 and COBRAProtein535 and COBRAProtein193 and COBRAProtein337.
- H2O + L-Glutamate + 2 Oxidized ferredoxin ⇌ Ammonia + 2-Oxoglutarate + 2 H+ + 2 Reduced ferredoxin in the cytoplasm. L-glutamate:ferredoxin oxidoreductase (deaminating), encoded by COBRAProtein495.
- NAD+ + CoA + 2-Oxoglutarate → NADH + CO2 + H+ + Succinyl_CoA in the cytoplasm. 2-Oxogluterate dehydrogenase, no gene assigned.
- L-Homoserine + Succinyl_CoA → CoA + O-Succinyl-L-homoserine in the cytoplasm. Succinyl-CoA:L-homoserine O-succinyltransferase, no gene assigned.
- L-Cysteine + O-Succinyl-L-homoserine ⇌ Succinate + L-Cystathionine in the cytoplasm. 4-O-succinyl-L-homoserine:L-cysteine S-(3-amino-3-carboxypropyl)transferase, no gene assigned.
- Succinate [extracellular] ⇌ Succinate [cytoplasm]. Trans_Succinate, no gene assigned.
- O-Succinyl-L-homoserine + L-Selenocysteine ⇌ Succinate + L-Selenocystathionine in the cytoplasm. O-Succinyl-L-homoserine succinate-lyase (adding cysteine), encoded by COBRAProtein159 and COBRAProtein160.
- O-Acetyl-L-homoserine + L-Selenocysteine ⇌ Acetate + L-Selenocystathionine in the cytoplasm. O-Acetylhomoserine succinate-lyase (adding cysteine), encoded by COBRAProtein159 and COBRAProtein160.
- Acetate [extracellular] ⇌ Acetate [cytoplasm]. Trans_Acetate, no gene assigned.
- H2O + N-Acetyl-L-aspartate ⇌ Acetate + L-Aspartate in the cytoplasm. N-Acetyl-L-aspartate amidohydrolase, encoded by COBRAProtein87.
- H+ + Thiosulfate + Thioredoxin + O-Acetyl-L-serine ⇌ Acetate + Sulfite + L-Cysteine + Thioredoxin disulfide in the cytoplasm. cysteine synthase (Thiosulfate), encoded by COBRAProtein37 and COBRAProtein158 and COBRAProtein251.
- L-Cysteine + [Protein]_L_cysteine ⇌ L-Alanine + [Protein]_S_sulfanyl_L_cysteine in the cytoplasm. R11528, encoded by COBRAProtein21 and COBRAProtein63 and COBRAProtein318.
- L-Cysteine + [Enzyme]_cysteine ⇌ L-Alanine + [Enzyme]_S_sulfanylcysteine in the cytoplasm. L-cysteine:[ThiI] sulfurtransferase, encoded by COBRAProtein63 and COBRAProtein318.
- [Protein]_L_cysteine + [Enzyme]_S_sulfanylcysteine ⇌ [Enzyme]_cysteine + [Protein]_S_sulfanyl_L_cysteine in the cytoplasm. R11529, encoded by COBRAProtein63 and COBRAProtein318.
- [Enzyme]_S_sulfanylcysteine + Adenylyl_[sulfur_carrier_protein] + Reduced_acceptor ⇌ AMP + [Enzyme]_cysteine + Thiocarboxy_[sulfur_carrier_protein] + Acceptor in the cytoplasm. rxn07293, encoded by COBRAProtein585.
- CTP + L-Cysteine + D-4-Phosphopantothenate → Diphosphate + CMP + (R)-4-Phosphopantothenoyl-L-cysteine in the cytoplasm. phosphopantothenate-cysteine ligase, encoded by COBRAProtein93.
- H2O + Thioredoxin disulfide + dUDP ⇌ UDP + Thioredoxin in the cytoplasm. 2'-Deoxyuridine 5'-diphosphate:oxidized-thioredoxin, encoded by COBRAProtein255.
- 3 H2O + 6 Oxidized ferredoxin + Hydrogen selenide ⇌ 8 H+ + 6 Reduced ferredoxin + Selenite in the cytoplasm. Hydrogen-sulfide:ferredoxin oxidoreductase, encoded by COBRAProtein276.
- 2 H2O + 2 ATP + Reduced ferredoxin + Protochlorophyllide → 2 ADP + 2 Orthophosphate + Oxidized ferredoxin + Chlorophyllide in the cytoplasm. rxn04160, encoded by COBRAProtein578 and COBRAProtein579 and COBRAProtein580.
- H2O + 2 Oxidized ferredoxin + Dimethylallyl diphosphate → 2 H+ + 2 Reduced ferredoxin + 1-Hydroxy-2-methyl-2-butenyl 4-diphosphate in the cytoplasm. 1-hydroxy-2-methyl-2-(E)-butenyl 4-diphosphate reductase (dmpp), encoded by COBRAProtein107.
- 3 Oxygen + Heme + 6 H+ + 6 Reduced ferredoxin ⇌ 3 H2O + 6 Oxidized ferredoxin + CO + Biliverdin + Fe2+ in the cytoplasm. R11579, encoded by COBRAProtein517.
- photon → photon absorbed by PSII in the cytoplasm. photon absorption PSII, no gene assigned.
- Orthophosphate + Glycogen → D-Glucose 1-phosphate in the cytoplasm. 1,4-alpha-D-Glucan:orthophosphate alpha-D-glucosyltransferase, no gene assigned.
- D-Glucose 1-phosphate ⇌ D-Glucose 6-phosphate in the cytoplasm. alpha-D-Glucose 1-phosphate 1,6-phosphomutase, encoded by COBRAProtein22.
- NADP+ + D-Glucose 6-phosphate ⇌ NADPH + H+ + D-Glucono-1_5-lactone 6-phosphate in the cytoplasm. D-Glucose-6-phosphate:NADP+ 1-oxoreductase, encoded by COBRAProtein376.
- NAD+ + beta_D_Glucose_6_phosphate ⇌ NADH + H+ + D-Glucono-1_5-lactone 6-phosphate in the cytoplasm. R10907, encoded by COBRAProtein376.
- H2O + Adenosine 3_5-bisphosphate ⇌ Orthophosphate + AMP in the cytoplasm. Adenosine 3',5'-bisphosphate 3'(2')-phosphohydrolase, no gene assigned.
- 7-Aminomethyl-7-carbaguanine → preqtRNA in the cytoplasm. tRNA-guanosine34:7-aminomethyl-7-carbaguanine tRNA-D-ribosyltransferase, no gene assigned.
- S-Adenosyl-L-methionine + preqtRNA → L-Methionine + H+ + Adenine + epxytRNA in the cytoplasm. SAMTRIm, no gene assigned.
- Adenine [extracellular] ⇌ Adenine [cytoplasm]. Trans_Adenine, no gene assigned.
- S-Adenosyl-L-methionine + tRNA_containing_6_isopentenyladenosine + Sulfur_donor ⇌ L-Methionine + 5-Deoxyadenosine + 2_Thio_N6_dimethylallyladenine_in_tRNA in the cytoplasm. R10646, encoded by COBRAProtein583.
- S-Adenosyl-L-methionine + 2_Thio_N6_dimethylallyladenine_in_tRNA ⇌ S-Adenosyl-L-homocysteine + 2_Methylthio_N6_dimethylallyladenine_in_tRNA in the cytoplasm. R10647, encoded by COBRAProtein583.
- 2 S-Adenosyl-L-methionine + tRNA_containing_6_isopentenyladenosine + Sulfur_donor ⇌ S-Adenosyl-L-homocysteine + L-Methionine + 5-Deoxyadenosine + 2_Methylthio_N6_dimethylallyladenine_in_tRNA in the cytoplasm. tRNA (N6-dimethylallyladenosine):sulfur-donor,S-adenosyl-L-methionine C2-methylthiotransferase, encoded by COBRAProtein583.
- 2 S-Adenosyl-L-methionine + 2 Sulfur_donor + Octanoyl_[acp] ⇌ 2 L-Methionine + 2 5-Deoxyadenosine + Lipoyl_[acp] in the cytoplasm. octanoyl-[acp]:sulfur sulfurtransferase, encoded by COBRAProtein590 and COBRAProtein591.
- 2 S-Adenosyl-L-methionine + 2 Sulfur_donor + [Protein]_N6_octanoyl_L_lysine ⇌ 2 L-Methionine + 2 5-Deoxyadenosine + Protein_N6_lipoyllysine in the cytoplasm. protein N6-(octanoyl)lysine:sulfur sulfurtransferase, encoded by COBRAProtein590 and COBRAProtein591.
- ATP + [Lipoyl_carrier_protein]_L_lysine + R_Lipoate ⇌ Diphosphate + AMP + Protein_N6_lipoyllysine in the cytoplasm. R11143, encoded by COBRAProtein206.
- Lipoyl_[acp] + [Lipoyl_carrier_protein]_L_lysine → Acyl-carrier protein + Protein_N6_lipoyllysine in the cytoplasm. lipoyl-[acp]:protein N6-lipoyltransferase, encoded by COBRAProtein574.
- Orthophosphate + Acyl_[acyl_carrier_protein] ⇌ Acyl-carrier protein + Acyl_phosphate in the cytoplasm. R12240, encoded by COBRAProtein42.
- sn-Glycerol 3-phosphate + Acyl_phosphate ⇌ Orthophosphate + 1_Acyl_sn_glycerol_3_phosphate in the cytoplasm. R12241, encoded by COBRAProtein449.
- Acyl_[acyl_carrier_protein] + 1_Acyl_sn_glycerol_3_phosphate → Acyl-carrier protein + Phosphatidate PG in the cytoplasm. acyl-ACP:1-acyl-sn-glycerol-3-phosphate 2-O-acyltransferase, encoded by COBRAProtein45.
- ATP + 1_2_Diacyl_sn_glycerol ⇌ ADP + Phosphatidate PG in the cytoplasm. ATP:1,2-diacylglycerol 3-phosphotransferase, encoded by COBRAProtein71.
- S-Adenosyl-L-methionine + Cobalt_precorrin_5B ⇌ S-Adenosyl-L-homocysteine + Cobalt_precorrin_6 in the cytoplasm. rxn07587, encoded by COBRAProtein589.
- NADPH + H+ + epxytRNA → H2O + NADP+ + tRNA in the cytoplasm. EPXQRm, no gene assigned.
- tRNA + Dimethylallyl diphosphate ⇌ Diphosphate + tRNA_containing_6_isopentenyladenosine in the cytoplasm. delta2-isopentenyl-diphosphate:tRNA isopentenyltransferase, encoded by COBRAProtein577.
- L-Homoserine + Acetyl_CoA → CoA + O-Acetyl-L-homoserine in the cytoplasm. Acetyl-CoA:L-homoserine O-acetyltransferase, no gene assigned.
- Citrate [extracellular] ⇌ Citrate [cytoplasm]. Trans_Citrate, no gene assigned.
- Citrate ⇌ Isocitrate in the cytoplasm. citrate hydro-lyase, encoded by COBRAProtein561.
- Formate [extracellular] ⇌ Formate [cytoplasm]. Trans_Formate, no gene assigned.
- Pyruvate [extracellular] ⇌ Pyruvate [cytoplasm]. Trans_Pyruvate, no gene assigned.
- Thiamin diphosphate + 2-Acetolactate ⇌ Pyruvate + 2_alpha_Hydroxyethylthiamine_diphosphate in the cytoplasm. 2-Acetolactate pyruvate-lyase (carboxylating), encoded by COBRAProtein202 and COBRAProtein399.
- 2-Oxobutanoate + 2_alpha_Hydroxyethylthiamine_diphosphate ⇌ Thiamin diphosphate + (S)-2-Aceto-2-hydroxybutanoate in the cytoplasm. (S)-2-Aceto-2-hydroxybutanoate pyruvate-lyase (carboxylating), encoded by COBRAProtein202 and COBRAProtein399.
- Pyruvate + Thiamin diphosphate → CO2 + 2_alpha_Hydroxyethylthiamine_diphosphate in the cytoplasm. pyruvate:thiamin diphosphate acetaldehydetransferase, encoded by COBRAProtein202 and COBRAProtein338 and COBRAProtein399 and COBRAProtein420 and COBRAProtein433.
- 2_alpha_Hydroxyethylthiamine_diphosphate + Enzyme_N6_lipoyllysine ⇌ Thiamin diphosphate + [Dihydrolipoyllysine_residue_acetyltransferase]_S_acetyldihydrolipoyllysine in the cytoplasm. 2-(alpha-Hydroxyethyl)thiamine diphosphate:lipoamide, encoded by COBRAProtein338 and COBRAProtein420 and COBRAProtein433.
- Thiamin diphosphate + (S)-2-Acetolactate ⇌ Pyruvate + 2_alpha_Hydroxyethylthiamine_diphosphate in the cytoplasm. (S)-2-Acetolactate pyruvate-lyase (carboxylating), encoded by COBRAProtein202 and COBRAProtein399.
- Pyruvate + Enzyme_N6_lipoyllysine → CO2 + [Dihydrolipoyllysine_residue_acetyltransferase]_S_acetyldihydrolipoyllysine in the cytoplasm. pyruvate:[dihydrolipoyllysine-residue, encoded by COBRAProtein338 and COBRAProtein420 and COBRAProtein433.
- Acetyl_CoA + Enzyme_N6_dihydrolipoyllysine ⇌ CoA + [Dihydrolipoyllysine_residue_acetyltransferase]_S_acetyldihydrolipoyllysine in the cytoplasm. acetyl-CoA:enzyme N6-(dihydrolipoyl)lysine S-acetyltransferase, encoded by COBRAProtein157.
- Pyruvate + 4_Hydroxybenzoate → Chorismate in the cytoplasm. chorismate pyruvate-lyase (4-hydroxybenzoate-forming), encoded by COBRAProtein593.
- L-Glutamine + Chorismate → Pyruvate + L-Glutamate + Anthranilate in the cytoplasm. Chorismate pyruvate-lyase (amino-accepting), encoded by COBRAProtein510.
- Fumarate [extracellular] ⇌ Fumarate [cytoplasm]. Trans_Fumarate, no gene assigned.
- Glutathione [extracellular] ⇌ Glutathione [cytoplasm]. Trans_Glutathione, no gene assigned.
- R_S_Lactoylglutathione ⇌ Glutathione + Methylglyoxal in the cytoplasm. (R)-S-Lactoylglutathione methylglyoxal-lyase (isomerizing), encoded by COBRAProtein592.
- NAD+ + 2 Glutathione ⇌ NADH + H+ + Glutathione disulfide in the cytoplasm. glutathione:NAD+ oxidoreductase, encoded by COBRAProtein217.
- 4_Methyl_2_oxopentanoate [extracellular] ⇌ 4-Methyl-2-oxopentanoate [cytoplasm]. Trans_4_Methyl_2_oxopentanoate, no gene assigned.
- NAD+ + (2R_3S)-3-Isopropylmalate ⇌ NADH + CO2 + H+ + 4-Methyl-2-oxopentanoate in the cytoplasm. 3-isopropylmalate dehydrogenase, encoded by COBRAProtein293.
- Pantothenate [extracellular] ⇌ Pantothenate [cytoplasm]. Trans_Pantothenate, no gene assigned.
- Thymidine [extracellular] ⇌ Thymidine [cytoplasm]. Trans_Thymidine, no gene assigned.
- Xanthosine [extracellular] ⇌ Xanthosine [cytoplasm]. Trans_Xanthosine, no gene assigned.
- 4_Aminobenzoate [extracellular] ⇌ 4-Aminobenzoate [cytoplasm]. Trans_4_Aminobenzoate, no gene assigned.
- 5_Methylthioadenosine [extracellular] ⇌ 5-Methylthioadenosine [cytoplasm]. Trans_5_Methylthioadenosine, no gene assigned.
- Dethiobiotin [extracellular] ⇌ Dethiobiotin [cytoplasm]. Trans_Dethiobiotin, no gene assigned.
- 2 S-Adenosyl-L-methionine + 2 H+ + Dethiobiotin + Sulfur_donor + 2 e → 2 L-Methionine + Biotin + 2 5-Deoxyadenosine in the cytoplasm. dethiobiotin:sulfur sulfurtransferase, no gene assigned.
- ATP + Biotin → Diphosphate + Biotinyl_5_AMP in the cytoplasm. Biotin:CoA ligase (AMP-forming), encoded by COBRAProtein167.
- Guanine [extracellular] ⇌ Guanine [cytoplasm]. Trans_Guanine, no gene assigned.
- Guanosine [extracellular] ⇌ Guanosine [cytoplasm]. Trans_Guanosine, no gene assigned.
- Putrescine [extracellular] ⇌ Putrescine [cytoplasm]. Trans_Putrescine, no gene assigned.
- Spermidine [extracellular] ⇌ Spermidine [cytoplasm]. Trans_Spermidine, no gene assigned.
- 4_Hydroxybenzoate [extracellular] ⇌ 4_Hydroxybenzoate [cytoplasm]. Trans_4_Hydroxybenzoate, no gene assigned.
- Ethanol [extracellular] ⇌ Ethanol [cytoplasm]. Trans_ethanol, no gene assigned.
- NAD+ + Ethanol ⇌ NADH + H+ + Acetaldehyde in the cytoplasm. Ethanol:NAD+ oxidoreductase, encoded by COBRAProtein576.
- H2O + Cobalt_precorrin_5A ⇌ Acetaldehyde + Cobalt_precorrin_5B in the cytoplasm. rxn07586, encoded by COBRAProtein500.
- H2O + NADP+ + CDP-4-dehydro-3_6-dideoxy-D-glucose → NADPH + H+ + CDP-4-dehydro-6-deoxy-D-glucose in the cytoplasm. CDP-4-dehydro-3,6-dideoxy-D-glucose:NADP+ 3-oxydoreductase, encoded by COBRAProtein414.
- NADP+ + L-Homoserine ⇌ NADPH + H+ + L-Aspartate 4-semialdehyde in the cytoplasm. L-Homoserine:NADP+ oxidoreductase, encoded by COBRAProtein367.
- alpha_D_Glucose_6_phosphate ⇌ beta_D_Glucose_6_phosphate in the cytoplasm. alpha-D-Glucose 6-phosphate ketol-isomerase, encoded by COBRAProtein321.
- Oxygen + Pyridoxine → Hydrogen peroxide + Pyridoxal in the cytoplasm. Pyridoxine:oxygen oxidoreductase (deaminating), encoded by COBRAProtein575.
- NADP+ + Pyridoxine ⇌ NADPH + H+ + Pyridoxal in the cytoplasm. Pyridoxine:NADP+ 4-oxidoreductase, encoded by COBRAProtein587.
- (2R_3S)-3-Isopropylmalate ⇌ alpha-Isopropylmalate in the cytoplasm. 3-isopropylmalate dehydratase, encoded by COBRAProtein103 and COBRAProtein104.
- H2O + L-Glutamine → Ammonia + L-Glutamate in the cytoplasm. L-Glutamine amidohydrolase, encoded by COBRAProtein302 and COBRAProtein344.
- NAD+ + 6-Phospho-D-gluconate ⇌ NADH + CO2 + H+ + D-Ribulose 5-phosphate in the cytoplasm. rxn11040, encoded by COBRAProtein284.
- NAD+ + Enzyme_N6_dihydrolipoyllysine ⇌ NADH + H+ + Enzyme_N6_lipoyllysine in the cytoplasm. enzyme N6-(dihydrolipoyl)lysine:NAD+ oxidoreductase, encoded by COBRAProtein436.
- ATP + H+ + L-Threonine + HCO3- ⇌ H2O + Diphosphate + L_Threonylcarbamoyladenylate in the cytoplasm. ATP:L-threonyl,bicarbonate adenylyltransferase, encoded by COBRAProtein582.
- Folinic_acid ⇌ H2O + 5_10-Methenyltetrahydrofolate in the cytoplasm. S-Aminomethyldihydrolipoylprotein:(6S)-tetrahydrofolate, encoded by COBRAProtein552.
- H2O + 5_10-Methenyltetrahydrofolate + 5-Phosphoribosylglycinamide → Tetrahydrofolate + 5-Phosphoribosyl-N-formylglycinamide in the cytoplasm. rxn03005, encoded by COBRAProtein322 and COBRAProtein360.
- H2O + NAD+ + 2 3 4 5-Tetrahydrodipicolinate ⇌ NADH + H+ + (2S 4S)-4-Hydroxy-2 3 4 5-tetrahydrodipicolinate in the cytoplasm. 2,3,4,5-Tetrahydrodipicolinate:NAD+ oxidoreductase, encoded by COBRAProtein306.
- NAD+ + Hydroxyproline → NADH + H+ + L_1_Pyrroline_3_hydroxy_5_carboxylate in the cytoplasm. trans-4-Hydroxy-L-proline:NAD+ 5-oxidoreductase, encoded by COBRAProtein154.
- ATP + Nicotinamide_D_ribonucleotide ⇌ NAD+ + Diphosphate in the cytoplasm. ATP:nicotinamide-nucleotide adenylyltransferase, encoded by COBRAProtein471.
- H2O + NAD+ + 4_Aminobutyraldehyde ⇌ NADH + H+ + 4_Aminobutanoate in the cytoplasm. 4-aminobutanal:NAD+ 1-oxidoreductase, encoded by COBRAProtein138.
- H2O + NADP+ + 4_Aminobutyraldehyde ⇌ NADPH + H+ + 4_Aminobutanoate in the cytoplasm. 4-Aminobutyraldehyde:NAD+ oxidoreductase, encoded by COBRAProtein138.
- GTP + Cytidine → GDP + CMP in the cytoplasm. GTP:cytidine 5'-phosphotransferase, encoded by COBRAProtein357.
- NADP+ + L-Arogenate → NADPH + CO2 + H+ + L-Tyrosine in the cytoplasm. L-arogenate:NAD+ oxidoreductase, encoded by COBRAProtein506.
- H2O + ATP + L-Glutamine + Xanthosine 5-phosphate → Diphosphate + AMP + L-Glutamate + GMP in the cytoplasm. Xanthosine-5'-phosphate:L-glutamine amido-ligase (AMP-forming), encoded by COBRAProtein10.
- 2 Geranylgeranyl diphosphate ⇌ 2 Diphosphate + 15-cis-Phytoene in the cytoplasm. geranylgeranyl-diphosphate:geranylgeranyl-diphosphate geranylgeranyltransferase (15-cis-phytoene forming), encoded by COBRAProtein46.
- 15-cis-Phytoene → 9_9-dicis-zeta-Carotene in the cytoplasm. R07510, encoded by COBRAProtein47.
- 9_9-dicis-zeta-Carotene + 2 Quinone → 7 9 7 9-tetracis-Lycopene + 2 Hydroquinone in the cytoplasm. 9,9'-dicis-zeta-carotene:quinone oxidoreductase, encoded by COBRAProtein36.
- (S)-Dihydroorotate + Quinone ⇌ Orotate + Hydroquinone in the cytoplasm. (S)-dihydroorotate:quinone oxidoreductase, encoded by COBRAProtein81.
- 2 Plastoquinone + 15-cis-Phytoene ⇌ 2 Plastoquinol + 9 15 9-tricis-zeta-Carotene in the cytoplasm. 15-cis-phytoene:plastoquinone oxidoreductase, encoded by COBRAProtein47.
- Plastoquinol + 2 Oxidized_plastocyanin → 2 H+ + Plastoquinone + 2 Reduced_plastocyanin in the cytoplasm. Plastoquinol:oxidized-plastocyanin oxidoreductase, encoded by COBRAProtein180.
- dATP + Uridine → UMP + dADP in the cytoplasm. dATP:uridine 5'-phosphotransferase, encoded by COBRAProtein357.
- di-trans_poly-cis-Undecaprenyl phosphate + UDPMurNAcoyl_L_Ala_D_gamma_Glu_L_Lys_D_Ala_D_Ala ⇌ UMP + MurAcoyl_L_Ala_D_gamma_Glu_L_Lys_D_Ala_D_Ala_diphospho_undecaprenol in the cytoplasm. UDPMurAc(oyl-L-Ala-D-gamma-Glu-L-Lys-D-Ala-D-Ala):undecaprenyl-, encoded by COBRAProtein566.
- H2O + 10-Formyltetrahydrofolate → Formate + Tetrahydrofolate in the cytoplasm. 10-Formyltetrahydrofolate amidohydrolase, encoded by COBRAProtein563.
- NADPH + H+ + Protochlorophyllide → NADP+ + Chlorophyllide in the cytoplasm. Chlorophyllide-a:NADP+ 7,8-oxidoreductase, encoded by COBRAProtein208 and COBRAProtein250 and COBRAProtein461.
- H2O + Nicotinamide_D_ribonucleotide → Ammonia + Nicotinate D-ribonucleotide in the cytoplasm. Nicotinamide-D-ribonucleotide amidohydrolase, encoded by COBRAProtein584.
- ADP + Orthophosphate + Diphosphate + Nicotinate D-ribonucleotide ⇌ H2O + ATP + H+ + 5-Phospho-alpha-D-ribose 1-diphosphate + Nicotinate in the cytoplasm. Nicotinate D-ribonucleotide:pyrophosphate phosphoribosyltransferase, no gene assigned.
- ATP + Sulfur_carrier_protein → Diphosphate + Adenylyl_[sulfur_carrier_protein] in the cytoplasm. rxn07291, encoded by COBRAProtein585.
- [Lipoyl_carrier_protein]_L_lysine + Octanoyl_[acp] → Acyl-carrier protein + [Protein]_N6_octanoyl_L_lysine in the cytoplasm. octanoyl-[acp]:protein N6-octanoyltransferase, encoded by COBRAProtein574.
- H2O + CMP ⇌ D-Ribose 5-phosphate + Cytosine in the cytoplasm. Cytidine-5'-monophosphate phosphoribo(deoxyribo)hydrolase, encoded by COBRAProtein586.
- alpha_D_Glucose_6_phosphate ⇌ beta_D_Fructose_6_phosphate in the cytoplasm. RXN-6182, encoded by COBRAProtein321.
- D-Glyceraldehyde 3-phosphate + beta_D_Fructose_6_phosphate ⇌ D-Xylulose 5-phosphate + D-Erythrose 4-phosphate in the cytoplasm. D-Fructose 6-phosphate:D-glyceraldehyde-3-phosphate glycolaldehyde transferase, encoded by COBRAProtein421 and COBRAProtein422 and COBRAProtein525.
- ATP + Propanoate → Diphosphate + Propionyladenylate in the cytoplasm. Propanoate:CoA ligase (AMP-forming), encoded by COBRAProtein245.
- CoA + Propionyladenylate → AMP + Propanoyl_CoA in the cytoplasm. Propinol adenylate:CoA ligase (AMP-forming), encoded by COBRAProtein245.
- CTP + tRNA_precursor ⇌ Diphosphate + tRNA_with_a_3_cytidine in the cytoplasm. CTP:tRNA cytidylyltransferase, encoded by COBRAProtein569.
- CTP + tRNA_with_a_3_cytidine → Diphosphate + tRNA_with_a_3_CC_end in the cytoplasm. CTP:tRNA cytidylyltransferase, encoded by COBRAProtein569.
- ATP + tRNA_with_a_3_CC_end → Diphosphate + tRNA_with_a_3_CCA_end in the cytoplasm. ATP:tRNA adenylyltransferase, encoded by COBRAProtein569.
- ATP + 2 CTP + tRNA_precursor ⇌ 3 Diphosphate + tRNA_with_a_3_CCA_end in the cytoplasm. CTP,CTP,ATP:tRNA cytidylyl,cytidylyl,adenylyltransferase, encoded by COBRAProtein569.
- NADPH + H+ + Geranylgeranyl diphosphate → NADP+ + Dihydrogeranylgeranyl_diphosphate in the cytoplasm. dihydrogeranylgeranyl-diphosphate:NADP+ oxidoreductase, encoded by COBRAProtein278.
- NADPH + H+ + Dihydrogeranylgeranyl_diphosphate → NADP+ + Tetrahydrogeranylgeranyl_diphosphate in the cytoplasm. tetrahydrogeranylgeranyl-diphosphate:NADP+ oxidoreductase, encoded by COBRAProtein278.
- NADPH + H+ + Tetrahydrogeranylgeranyl_diphosphate → NADP+ + Phytyl diphosphate in the cytoplasm. phytyl-diphosphate:NADP+ oxidoreductase, encoded by COBRAProtein278.
- GTP + Uridine → GDP + UMP in the cytoplasm. GTP:uridine 5'-phosphotransferase, encoded by COBRAProtein357.
- 3 NADPH + 3 Oxygen + 3 H+ + Magnesium protoporphyrin monomethyl ester ⇌ 5 H2O + 3 NADP+ + Divinylprotochlorophyllide in the cytoplasm. RXN-13191, encoded by COBRAProtein308.
- ATP + R_Lipoate → Diphosphate + Lipoyl_AMP in the cytoplasm. ATP:lipoate adenylyltransferase, encoded by COBRAProtein206.
- [Lipoyl_carrier_protein]_L_lysine + Lipoyl_AMP → AMP + Protein_N6_lipoyllysine in the cytoplasm. rxn07585, encoded by COBRAProtein206.
- 7 Isopentenyl diphosphate + Geranyl diphosphate → 7 Diphosphate + all_trans_Nonaprenyl_diphosphate in the cytoplasm. All-trans-nonaprenyl-diphosphate synthase, encoded by COBRAProtein244.
- NADPH + H+ + 2_Phytyl_1_4_naphthoquinone ⇌ NADP+ + Demethylphylloquinol in the cytoplasm. R11061, encoded by COBRAProtein27.
- NAD+ + O_Phospho_4_hydroxy_L_threonine → NADH + CO2 + H+ + 3_Amino_2_oxopropyl_phosphate in the cytoplasm. 4-(phosphonooxy)threonine:NAD oxidoreductase, encoded by COBRAProtein588.
- 1-Deoxy-D-xylulose 5-phosphate + 3_Amino_2_oxopropyl_phosphate → 2 H2O + Orthophosphate + Pyridoxine_phosphate in the cytoplasm. pyridoxine 5'-phosphate synthase, encoded by COBRAProtein594.
- Oxygen + Pyridoxine_phosphate → Hydrogen peroxide + Pyridoxal_phosphate in the cytoplasm. Pyridoxine 5-phosphate:oxygen oxidoreductase (deaminating), encoded by COBRAProtein575.
- Isopentenyl diphosphate + all-trans-Octaprenyl diphosphate → Diphosphate + all_trans_Nonaprenyl_diphosphate in the cytoplasm. (E)-octaprenyl-diphosphate:isopentenyl-diphosphate, encoded by COBRAProtein244.
- ATP + HCO3- ⇌ ADP + Carboxyphosphate in the cytoplasm. R10948, encoded by COBRAProtein302 and COBRAProtein344.
- Ammonia + Carboxyphosphate ⇌ Orthophosphate + Carbamate in the cytoplasm. R10949, encoded by COBRAProtein302 and COBRAProtein344.
- ATP + Carbamate ⇌ ADP + Carbamoyl phosphate in the cytoplasm. ATP:carbamate phosphotransferase, encoded by COBRAProtein302 and COBRAProtein344.
- S-Adenosyl-L-methionine + Cobalt_precorrin_4 → S-Adenosyl-L-homocysteine + Cobalt_precorrin_5A in the cytoplasm. cobalt-precorrin-4 methyltransferase, encoded by COBRAProtein178.
- H2O + NAD+ + Aldehyde ⇌ NADH + H+ + Fatty_acid in the cytoplasm. Aldehyde:NAD+ oxidoreductase, encoded by COBRAProtein138.
- NADP+ + Hydroxyproline → NADPH + H+ + L_1_Pyrroline_3_hydroxy_5_carboxylate in the cytoplasm. trans-4-Hydroxy-L-proline:NADP+ 5-oxidoreductase, encoded by COBRAProtein154.
- ADP + 5_Phospho_DNAm ⇌ Orthophosphate + AMP + m in the cytoplasm. R10822, encoded by COBRAProtein572 and COBRAProtein573.
- H+ + HCO3- + Cyanate → 2 CO2 + Ammonia in the cytoplasm. Cyanate aminohydrolase, encoded by COBRAProtein150.
- NADP+ + L-Proline → NADPH + H+ + (S)-1-Pyrroline-5-carboxylate in the cytoplasm. L-Proline:NADP+ 5-oxidoreductase, encoded by COBRAProtein154.
- D-Fructose 1_6-bisphosphate ⇌ Glycerone phosphate + D-Glyceraldehyde 3-phosphate in the cytoplasm. D-Fructose-1,6-bisphosphate D-glyceraldehyde-3-phosphate-lyase, encoded by COBRAProtein290.
- NADP+ + Orthophosphate + D-Glyceraldehyde 3-phosphate ⇌ NADPH + H+ + 3-Phospho-D-glyceroyl phosphate in the cytoplasm. D-Glyceraldehyde-3-phosphate:NADP+ oxidoreductase(phosphorylating), encoded by COBRAProtein7.
- 5 Isopentenyl diphosphate + Geranylgeranyl diphosphate → 5 Diphosphate + all_trans_Nonaprenyl_diphosphate in the cytoplasm. At-SPS1, encoded by COBRAProtein244.
- NAD+ + L-Histidinol ⇌ NADH + H+ + L_Histidinal in the cytoplasm. L-Histidinol:NAD+ oxidoreductase, encoded by COBRAProtein491.
- H2O + NAD+ + L_Histidinal ⇌ NADH + H+ + L-Histidine in the cytoplasm. L-Histidinal:NAD+ oxidoreductase, encoded by COBRAProtein491.
- ATP + CoA + Propanoate → Diphosphate + AMP + Propanoyl_CoA in the cytoplasm. Propanoate:CoA ligase (AMP-forming), encoded by COBRAProtein245.
- dUTP + Cytidine → CMP + dUDP in the cytoplasm. dUTP:cytidine 5'-phosphotransferase, encoded by COBRAProtein357.
- UDP-glucose + 1_2_Diacyl_sn_glycerol ⇌ UDP + 3_D_Glucosyl_1_2_diacylglycerol in the cytoplasm. UDPglucose:1,2-diacylglycerol 3-D-glucosyltransferase, encoded by COBRAProtein542.
- H2O + AMP → D-Ribose 5-phosphate + Adenine in the cytoplasm. AMP phosphoribohydrolase, no gene assigned.
- 2 H2O + 2 ATP + 2 L-Glutamine + Cobyrinate → 2 ADP + 2 Orthophosphate + 2 L-Glutamate + Cob(II)yrinate a_c diamide in the cytoplasm. rxn06979, encoded by COBRAProtein375.
- ATP + D-Fructose → ADP + beta_D_Fructose_6_phosphate in the cytoplasm. ATP:D-fructose 6-phosphotransferase, encoded by COBRAProtein531.
- ATP + ADP → Orthophosphate + P1_P4_Bis5_adenosyltetraphosphate in the cytoplasm. ADP:ATP adenylyltransferase, encoded by COBRAProtein581.
- NAD+ + UDP-N-acetylmuramate → NADH + H+ + UDP-N-acetyl-3-(1-carboxyvinyl)-D-glucosamine in the cytoplasm. UDP-N-acetylmuramate:NADP+ oxidoreductase, encoded by COBRAProtein5.
- HCO3- + Deamino_NAD ⇌ AMP + Pyridinium_3_5_biscarboxylic_acid_mononucleotide in the cytoplasm. R12017, encoded by COBRAProtein595.
- ATP + [Protein]_L_cysteine + Pyridinium_3_carboxy_5_thiocarboxylic_acid_mononucleotide ⇌ Diphosphate + AMP + [Protein]_dehydroalanine + Pyridinium_3_5_biscarboxylic_acid_mononucleotide in the cytoplasm. R12066, encoded by COBRAProtein570.
- ATP + Pyridinium_3_5_biscarboxylic_acid_mononucleotide ⇌ Diphosphate + 5_Carboxy_1_5_O_phospho_beta_D_ribofuranosylpyridin_1_ium_3_carbonyl_adenylate in the cytoplasm. R12059, encoded by COBRAProtein570.
- [Protein]_L_cysteine + 5_Carboxy_1_5_O_phospho_beta_D_ribofuranosylpyridin_1_ium_3_carbonyl_adenylate ⇌ AMP + [Protein]_S_[5_carboxy_1_5_O_phosphono_beta_D_ribofuranosylpyridin_1_ium_3_carbonyl]_L_cysteine in the cytoplasm. R12060, encoded by COBRAProtein570.
- [Protein]_S_[5_carboxy_1_5_O_phosphono_beta_D_ribofuranosylpyridin_1_ium_3_carbonyl]_L_cysteine ⇌ Pyridinium_3_carboxy_5_thiocarboxylic_acid_mononucleotide + [Protein]_dehydroalanine in the cytoplasm. R12061, encoded by COBRAProtein570.
- ATP + [Protein]_L_cysteine + Pyridinium_3_5_biscarboxylic_acid_mononucleotide ⇌ Diphosphate + AMP + Pyridinium_3_carboxy_5_thiocarboxylic_acid_mononucleotide + [Protein]_dehydroalanine in the cytoplasm. R12062, encoded by COBRAProtein570.
- ATP + Pyridinium_3_carboxy_5_thiocarboxylic_acid_mononucleotide ⇌ Diphosphate + 1_5_O_Phospho_beta_D_ribofuranosyl_5_sulfanylcarbonylpyridin_1_ium_3_carbonyl_adenylate in the cytoplasm. R12063, encoded by COBRAProtein570.
- [Protein]_L_cysteine + 1_5_O_Phospho_beta_D_ribofuranosyl_5_sulfanylcarbonylpyridin_1_ium_3_carbonyl_adenylate ⇌ AMP + [Protein]_S_[1_5_O_phosphono_beta_D_ribofuranosyl_5_sulfanylcarbonylpyridin_1_ium_3_carbonyl]_L_cysteine in the cytoplasm. R12064, encoded by COBRAProtein570.
- [Protein]_S_[1_5_O_phosphono_beta_D_ribofuranosyl_5_sulfanylcarbonylpyridin_1_ium_3_carbonyl]_L_cysteine ⇌ [Protein]_dehydroalanine + Pyridinium_3_5_bisthiocarboxylate_mononucleotide in the cytoplasm. R12065, encoded by COBRAProtein570.
- NAD+ + O_Phospho_4_hydroxy_L_threonine ⇌ NADH + H+ + 2_Amino_3_oxo_4_phosphonooxybutyrate in the cytoplasm. NAD-dependent threonine 4-phosphate dehydrogenase, encoded by COBRAProtein588.
- 2_Amino_3_oxo_4_phosphonooxybutyrate → CO2 + 3_Amino_2_oxopropyl_phosphate in the cytoplasm. rxn05116, encoded by COBRAProtein588.
- NADP+ + (R)-2_3-Dihydroxy-3-methylbutanoate ⇌ NADPH + H+ + (S)-2-Acetolactate in the cytoplasm. (R)-2,3-Dihydroxy-3-methylbutanoate:NADP+ oxidoreductase (isomerizing), encoded by COBRAProtein444.
- Uridine + dTTP → UMP + dTDP in the cytoplasm. dTTP:uridine 5'-phosphotransferase, encoded by COBRAProtein357.
- S_Malate [extracellular] ⇌ (S)-Malate [cytoplasm]. Trans_S_Malate, no gene assigned.
- Oxygen + (S)-Malate → Hydrogen peroxide + Oxaloacetate in the cytoplasm. (S)-Malate:oxygen oxidoreductase, encoded by COBRAProtein163.
- Hydrogen peroxide [cytoplasm] ⇌ Hydrogen peroxide [extracellular]. H2O2 diffusion, no gene assigned.
- 6-Phospho-D-gluconate → H2O + 2-Dehydro-3-deoxy-6-phospho-D-gluconate in the cytoplasm. 6-Phospho-D-gluconate hydro-lyase, encoded by COBRAProtein286.
- NAD+ + Dodecanoyl_[acyl_carrier_protein] → NADH + H+ + trans_Dodec_2_enoyl_[acp] in the cytoplasm. Dodecanoyl-[acyl-carrier protein]:malonyl-CoA, encoded by COBRAProtein115.
- Uridine + ITP → UMP + IDP in the cytoplasm. ITP:uridine 5'-phosphotransferase, encoded by COBRAProtein357.
- ATP + IDP ⇌ ADP + ITP in the cytoplasm. ATP:nucleoside-diphosphate phosphatransferase, encoded by COBRAProtein14.
- H2O + ITP → Diphosphate + IMP in the cytoplasm. Inosine 5'-triphosphate pyrophosphohydrolase, encoded by COBRAProtein113 and COBRAProtein549.
- Cytidine + ITP → CMP + IDP in the cytoplasm. ITP:cytidine 5'-phosphotransferase, encoded by COBRAProtein357.
- Malonyl_CoA + Acetyl_CoA ⇌ Dodecanoyl_[acyl_carrier_protein] in the cytoplasm. R11671, encoded by COBRAProtein44 and COBRAProtein115 and COBRAProtein175.
- ATP + Adenylyl sulfate → Sulfate + P1_P4_Bis5_adenosyltetraphosphate in the cytoplasm. APS:ATP adenylyltransferase, encoded by COBRAProtein581.
- ADP + Sulfate → Orthophosphate + Adenylyl sulfate in the cytoplasm. ADP:sulfate adenylyltransferase, encoded by COBRAProtein581.
- ATP + HCO3- + Holo → ADP + Orthophosphate + Carboxybiotin_carboxyl_carrier_protein in the cytoplasm. biotin-carboxyl-carrier-protein:carbon-dioxide ligase (ADP-forming), encoded by COBRAProtein19.
- Acetyl_CoA + Carboxybiotin_carboxyl_carrier_protein → Malonyl_CoA + Holo in the cytoplasm. Acetyl-CoA:carbon-dioxide ligase (ADP-forming), encoded by COBRAProtein203 and COBRAProtein291.